28188.26 (emmamglass/PATHGENN): genome-scale metabolic model of Capnocytophaga canimorsus
File 28188.26.sbml in the GitHub repository emmamglass/PATHGENN.

The model has 902 reactions, 962 metabolites and 599 genes. Metabolites by compartment: cytosol 912, extracellular 50.
The model file names no subsystems; reactions are grouped by the subsystem or pathway that their identifiers have in BiGG, VMH, KEGG or MetaCyc, so a group may be only a fragment of its pathway.

Subsystems (reactions, genes):
- Reactions with no subsystem: 78, 87
- Purine metabolism: 77, 64
- Pyrimidine metabolism: 64, 48
- Exchange and demand reactions: 51, 0
- Transport: 43, 0
- Fatty acid biosynthesis: 36, 16
- Glycolysis / Gluconeogenesis: 25, 28
- Cysteine and methionine metabolism: 21, 23
- Ubiquinone and other terpenoid-quinone biosynthesis: 21, 20
- Glycine, serine and threonine metabolism: 20, 22
- Phenylalanine, tyrosine and tryptophan biosynthesis: 17, 19
- Amino sugar and nucleotide sugar metabolism: 17, 27
- Porphyrin and chlorophyll metabolism: 16, 19
- Glycerophospholipid metabolism: 16, 9
- Arginine and proline metabolism: 15, 15
- Nicotinate and nicotinamide metabolism: 14, 15
- Lipopolysaccharide biosynthesis: 13, 15
- Alanine, aspartate and glutamate metabolism: 13, 19
- One carbon pool by folate: 13, 12
- Pantothenate and CoA biosynthesis: 12, 12
- Citrate cycle (TCA cycle): 12, 15
- Folate biosynthesis: 12, 8
- Pentose phosphate pathway: 11, 11
- Valine, leucine and isoleucine degradation: 11, 10
- Riboflavin metabolism: 10, 9
- Terpenoid backbone biosynthesis: 10, 7
- Lysine biosynthesis: 10, 12
- Phenylalanine metabolism: 9, 13
- Valine, leucine and isoleucine biosynthesis: 9, 5
- Galactose metabolism: 8, 14
- Starch and sucrose metabolism: 8, 9
- Vitamin B6 metabolism: 8, 5
- Pyruvate metabolism: 7, 8
- Nitrogen metabolism: 6, 9
- Peptidoglycan biosynthesis: 6, 12
- Drug metabolism - other enzymes: 6, 7
- Toluene degradation: 6, 3
- Limonene and pinene degradation: 6, 3
- Methane metabolism: 6, 7
- Propanoate metabolism: 6, 6
- Chlorocyclohexane and chlorobenzene degradation: 6, 2
- Fructose and mannose metabolism: 6, 6
- Biotin metabolism: 5, 4
- Selenocompound metabolism: 5, 17
- Thiamine metabolism: 5, 6
- Streptomycin biosynthesis: 5, 7
- Primary bile acid biosynthesis: 5, 1
- Sphingolipid metabolism: 4, 12
- Glutathione metabolism: 4, 8
- Tyrosine metabolism: 4, 3
- Tryptophan metabolism: 4, 4
- Steroid biosynthesis: 4, 1
- Sulfur metabolism: 3, 4
- Nitrotoluene degradation: 3, 2
- D-Glutamine and D-glutamate metabolism: 3, 4
- Pentose and glucuronate interconversions: 3, 3
- Monoterpenoid biosynthesis: 3, 1
- Glyoxylate and dicarboxylate metabolism: 3, 7
- Benzoate degradation: 3, 3
- Inositol phosphate metabolism: 3, 3
- Fluorobenzoate degradation: 3, 2
- Histidine metabolism: 3, 3
- Ether lipid metabolism: 3, 2
- Aminobenzoate degradation: 2, 2
- D-Alanine metabolism: 2, 2
- Glycerolipid metabolism: 2, 4
- Ascorbate and aldarate metabolism: 2, 2
- beta-Alanine metabolism: 2, 2
- Carbon fixation in photosynthetic organisms: 2, 3
- molybdenum cofactor biosynthesis: 2, 2
- Taurine and hypotaurine metabolism: 2, 3
- Polyketide sugar unit biosynthesis: 2, 2
- Cyanoamino acid metabolism: 2, 2
- Phenylpropanoid biosynthesis: 2, 3
- Arachidonic acid metabolism: 2, 1
- pyoverdine I biosynthesis: 2, 0
- capsaicin biosynthesis: 2, 0
- Glycosphingolipid biosynthesis - ganglio series: 1, 7
- Chloroalkane and chloroalkene degradation: 1, 1
- superpathway of cytosolic glycolysis (plants), pyruvate dehydrogenase and TCA cycle: 1, 5
- Kdo transfer to lipid IVA III (Chlamydia): 1, 2
- Geraniol degradation: 1, 1
- Synthesis and degradation of ketone bodies: 1, 1
- pyruvate fermentation to acetate and lactate I: 1, 5
- Polycyclic aromatic hydrocarbon degradation: 1, 1
- nylon-6 oligomer degradation: 1, 1
- Caprolactam degradation: 1, 2
- N-Glycan biosynthesis: 1, 3
- Biosynthesis of unsaturated fatty acids: 1, 3
- Aminoacyl-tRNA biosynthesis: 1, 1
- superpathway of seleno-compound metabolism: 1, 1
- Lipoic acid metabolism: 1, 2
- Biosynthesis of ansamycins: 1, 2
- Biosynthesis of type II polyketide backbone: 1, 1
- superpathway of (Kdo)2-lipid A biosynthesis: 1, 1
- Butirosin and neomycin biosynthesis: 1, 1
- Styrene degradation: 1, 1
- enterobacterial common antigen biosynthesis: 1, 1
- beta-alanine biosynthesis II: 1, 1
- C5-Branched dibasic acid metabolism: 1, 2
- lactose degradation II: 1, 7
- Lysine degradation: 1, 1
- Fatty Acid Degradation: 1, 2
- fatty acid beta-oxidation II (peroxisome): 1, 2
- Butanoate metabolism: 1, 1
- cyanate degradation: 1, 1
- nitrogen fixation II (flavodoxin): 1, 0
- L-lysine biosynthesis I: 1, 0
- nitrate reduction I (denitrification): 1, 0
- 4-aminophenol degradation: 1, 0
- iron reduction and absorption: 1, 0
- Bisphenol degradation: 1, 0

Biomass reaction Biomass Reaction: 0.4 Protein biosynthesis + 0.15 RNA transcription + 0.05 DNA replication + 0.05 Lipid + 0.2 Cofactor Pool + 20 H2O + 20 ATP => Biomass + 20 ADP + 20 Phosphate